Organism: Mus musculus
Category: Metabolic

## Description
A triglyceride (TG, triacylglycerol, TAG, or triacylglyceride) is an ester derived from glycerol and three fatty acids. Triglycerides are the main constituents of body fat in humans and other animals, as well as vegetable fat. They are also present in the blood to enable the bidirectional transference of adipose fat and blood glucose from the liver, and are a major component of human skin oils (Wikipedia). De novo biosynthesis of triglycerides is also known as the phosphatidic acid pathway, and it is mainly associated with the liver and adipose tissue. All membrane-localized enzymes are coloured dark green in the image. First, dihydroxyacetone phosphate (or glycerone phosphate) from glycolysis is used by the cytosolic enzyme glycerol-3-phosphate dehydrogenase [NAD(+)] to synthesize sn-glycerol 3-phosphate. Second, the mitochondrial outer membrane enzyme glycerol-3-phosphate acyltransferase esterifies an acyl-group to the sn-1 position of sn-glycerol 3-phosphate to form 1-acyl-sn-glycerol 3-phosphate (lysophosphatidic acid or LPA). The next three steps are localized to the endoplasmic reticulum membrane. The enzyme 1-acyl-sn-glycerol-3-phosphate acyltransferase converts LPA into phosphatidic acid (1,2-diacyl-sn-glycerol 3-phosphate) by esterifying an acyl-group to the sn-2 position of the glycerol backbone. Next, magnesium-dependent phosphatidate phosphatase catalyzes the conversion of phosphatidic acid into diacylglycerol. Last, the enzyme diacylglycerol O-acyltransferase synthesizes triacylglycerol from diacylglycerol and a fatty acyl-CoA.

## Proteins
Diacylglycerol O-acyltransferase 1 (Dgat1, Q9Z2A7); Glycerol-3-phosphate acyltransferase 1, mitochondrial (Gpam, Q61586); Phosphatidate phosphatase LPIN1 (Lpin1, Q91ZP3); 1-acyl-sn-glycerol-3-phosphate acyltransferase beta (Agpat2, Q8K3K7); Glycerol-3-phosphate dehydrogenase [NAD(+)], cytoplasmic (Gpd1, P13707)

## Metabolites
Coenzyme A; DG(20:0/22:0/0:0); Dihydroxyacetone phosphate; Docosahexaenoyl-CoA; Docosanoyl-CoA; Eicosanoyl-CoA; Glycerol 3-phosphate; Hydrogen Ion; LPA(20:0/0:0); NAD; NADH; PA(20:0/22:0); Phosphate; TG(20:0/22:0/22:6(4Z,7Z,10Z,13Z,16Z,19Z)); Water

## Reactions and transport
1. NADH + Dihydroxyacetone phosphate + Hydrogen Ion => NAD + Glycerol 3-phosphate; catalyst: Glycerol-3-phosphate dehydrogenase [NAD(+)], cytoplasmic (Gpd1)
2. Eicosanoyl-CoA + Glycerol 3-phosphate => Coenzyme A + LPA(20:0/0:0); catalyst: Glycerol-3-phosphate acyltransferase 1, mitochondrial (Gpam)
3. Transport: LPA(20:0/0:0) [Mitochondrial Outer Membrane] => LPA(20:0/0:0) [Endoplasmic Reticulum Membrane]
4. LPA(20:0/0:0) + Docosanoyl-CoA => Coenzyme A + PA(20:0/22:0); catalyst: 1-acyl-sn-glycerol-3-phosphate acyltransferase beta (Agpat2)
5. Water + PA(20:0/22:0) => Phosphate + DG(20:0/22:0/0:0); catalyst: Phosphatidate phosphatase LPIN1 (Lpin1)
6. Docosahexaenoyl-CoA + DG(20:0/22:0/0:0) => Coenzyme A + TG(20:0/22:0/22:6(4Z,7Z,10Z,13Z,16Z,19Z)); catalyst: Diacylglycerol O-acyltransferase 1 (Dgat1)

## Linked pathways
Glycolysis via Dihydroxyacetone phosphate

Pathway: De Novo Triacylglycerol Biosynthesis TG(20:0/22:0/22:6(4Z,7Z,10Z,13Z,16Z,19Z)) (SMP0067548, PW068558)